# De Novo Triacylglycerol Biosynthesis TG(20:0/i-13:0/18:0) (SMP0140682, PW142350)

Organism: Mus musculus
Category: Metabolite Pathway / Metabolic
Propagated by homology from PW035008

## Reactions among these elements
1. Dihydroxyacetone phosphate + NADH => Glycerol 3-phosphate + NAD; enzyme: Glycerol-3-phosphate dehydrogenase [NAD(+)], cytoplasmic (Gpd1)
2. Eicosanoyl-CoA + Glycerol 3-phosphate => Coenzyme A + LysoPA(20:0/0:0); enzyme: Glycerol-3-phosphate acyltransferase (Gpam)
3. LysoPA(20:0/0:0) + Isotridecanoyl-CoA => Coenzyme A + PA(20:0/i-13:0); enzyme: 1-Acyl-sn-glycerol-3-phosphate acyltransferase (Agpat2)
4. PA(20:0/i-13:0) + Water => DG(20:0/i-13:0/0:0) + Phosphate; enzyme: Phosphatidate phosphatase (Lpin1)
5. DG(20:0/i-13:0/0:0) + Stearoyl-CoA => TG(20:0/i-13:0/18:0) + Coenzyme A; enzyme: Diacylglycerol O-acyltransferase

## Proteins
Glycerol-3-phosphate dehydrogenase [NAD(+)], cytoplasmic (Gpd1, P13707); Glycerol-3-phosphate dehydrogenase [NAD(+)], cytoplasmic (Gpd1, Q5DTS5); Glycerol-3-phosphate acyltransferase; 1-acyl-sn-glycerol-3-phosphate acyltransferase

## Genes in the diagram
Gpam, Agpat1, Lpin1, Dgat1

## Metabolites
Coenzyme A; DG(20:0/i-13:0/0:0); Dihydroxyacetone phosphate; Eicosanoyl-CoA; Glycerol 3-phosphate; Hydrogen Ion; Isotridecanoyl-CoA; LysoPA(20:0/0:0); NAD; NADH; PA(20:0/i-13:0); Phosphate; Stearoyl-CoA; TG(20:0/i-13:0/18:0); Water

## Description
A triglyceride (TG, triacylglycerol, TAG, or triacylglyceride) is an ester derived from glycerol and three fatty acids. Triglycerides are the main constituents of body fat in humans and other animals, as well as vegetable fat. They are also present in the blood to enable the bidirectional transference of adipose fat and blood glucose from the liver, and are a major component of human skin oils. (Wikipedia) De novo biosynthesis of triglycerides is also known as the phosphatidic acid pathway, and it is mainly associated with the liver and adipose tissue. All membrane-localized enzymes are coloured dark green in the image. First, dihydroxyacetone phosphate (or glycerone phosphate) from glycolysis is used by the cytosolic enzyme glycerol-3-phosphate dehydrogenase [NAD(+)] to synthesize sn-glycerol 3-phosphate. Second, the mitochondrial outer membrane enzyme glycerol-3-phosphate acyltransferase esterifies an acyl-group to the sn-1 position of sn-glycerol 3-phosphate to form 1-acyl-sn-glycerol 3-phosphate (lysophosphatidic acid or LPA). The next three steps are localized to the endoplasmic reticulum membrane. The enzyme 1-acyl-sn-glycerol-3-phosphate acyltransferase converts LPA into phosphatidic acid (1,2-diacyl-sn-glycerol 3-phosphate) by esterifying an acyl-group to the sn-2 position of the glycerol backbone. Next, magnesium-dependent phosphatidate phosphatase catalyzes the conversion of phosphatidic acid into diacylglycerol. Last, the enzyme diacylglycerol O-acyltransferase synthesizes triacylglycerol from diacylglycerol and a fatty acyl-CoA.

## References
PMID 3027100, PMID 3755721, PMID 3015943, PMID 1721057, PMID 16682971, PMID 16141072, PMID 9299423, PMID 14656967, PMID 15367102, PMID 11792863, PMID 11138012, PMID 9789033